Alanine and aspartate metabolism in Enterococcus faecalis OG1RF ATCC 47077
Subsystem of AGORA2 Enterococcus faecalis OG1RF ATCC 47077, a genome-scale metabolic model of Enterococcus faecalis OG1RF ATCC 47077, version 2.01. It holds 8 reactions and 10 genes.

reaction | equation | compartment | EC | gene rule | PMID
ARGSL: Argininosuccinate Lyase | N(omega)-(L-Arginino)succinate ⇌ L-arginine + Fumarate | cytosol | 4.3.2.1 | 474186.5.1745_25.peg | -
r0127: L-Asparagine Amidohydrolase / Cyanoamino Acid Metabolism / Nitrogen Metabolism Ec:3.5.1.1 Ec:3.5.1.38 | L-asparagine + Water → L-aspartate + Ammonium | cytosol | 3.5.1.38 | 474186.5.912_15.peg | -
ASP4DC: L-aspartate 4-carboxy-lyase (L-alanine-forming) | L-aspartate + proton ⇌ L-alanine + Carbon dioxide | cytosol | 4.1.1.12 | 474186.5.750.peg | -
AGTi: Alanine glyoxylate aminotransferase (irreversible) | L-alanine + glyoxylate → Glycine + Pyruvate | cytosol | 2.6.1.44 | 474186.10.peg.2247 and 474186.10.peg.2247 | -
ALAR: Alanine Racemase | L-alanine ⇌ D-alanine | cytosol | 5.1.1.1 | 474186.5.562.peg | -
ALAALA: D-alanine--D-alanine ligase (EC 6.3.2.4) | 2 D-alanine + ATP → ADP + D-Alanyl-D-alanine + proton + hydrogenphosphate | cytosol | 6.3.2.4 | 474186.10.peg.564 | -
ASPT: L-aspartase | L-aspartate → Fumarate + Ammonium | cytosol | 4.3.1.1 | 474186.10.peg.251 | -
ASPTA: Aspartate Transaminase | 2-Oxoglutarate + L-aspartate ⇌ L-glutamate + Oxaloacetate | cytosol | 2.6.1.1 | 474186.5.108.peg or 474186.5.1755.peg or 474186.5.601.peg | -

Genes: 474186.10.peg.2247, 474186.10.peg.564, 474186.5.562.peg, 474186.5.1745_25.peg, 474186.5.750.peg, 474186.10.peg.251, 474186.5.108.peg, 474186.5.1755.peg, 474186.5.601.peg, 474186.5.912_15.peg